One subsystem of AGORA2 Mycobacterium abscessus 3A 0930 R, a genome-scale metabolic model of Mycobacterium abscessus 3A 0930 R, version 2.01: 8 reactions and 35 genes.
Reactions are grouped by the subsystem they have in other AGORA2 strains.

1. acyl-CoA dehydrogenase (hexanoyl-CoA), EC 1.3.8.1
   H+ + trans-Hex-2-enoyl-CoA + NADH <-> Hexanoyl-CoA (n-C6:0CoA) + NAD+  (cytoplasm)
   Genes: HJ98_RS10910 or HJ98_RS22660 or HJ98_RS07690 or HJ98_RS08155 or HJ98_RS03675 or HJ98_RS13810

2. Hydroxymethylglutaryl-CoA lyase, EC 4.1.3.4
   Hydroxymethylglutaryl-CoA -> Acetoacetate + Acetyl-CoA  (cytoplasm)
   Genes: HJ98_RS03480 or HJ98_RS02155

3. malate decarboxylating oxidoreductase (decarboxylating), EC 1.1.1.83
   D-Malate + NAD+ -> CO2 + NADH + Pyruvate  (cytoplasm)
   Genes: HJ98_RS03290 and HJ98_RS03290

4. acetoacetyl-CoA reductase reversible
   Acetoacetyl-CoA + H+ + NADPH -> (S)-3-hydroxybutanoyl-CoA(4-) + NADP+  (cytoplasm)
   Genes: HJ98_RS04890 or HJ98_RS21845 or HJ98_RS02945 or HJ98_RS21850

5. (S)-3-Hydroxybutanoyl-coa[c] 3-epimerase, EC 5.1.2.3
   (S)-3-hydroxybutanoyl-CoA(4-) <-> (R)-3-hydroxybutanoyl-CoA(4-)  (cytoplasm)
   Genes: HJ98_RS21410

6. succinate-semialdehyde dehydrogenase (NAD), reversible, EC 1.2.1.16, 1.2.1.24
   H2O + NAD+ + Succinic semialdehyde <-> 2 H+ + NADH + Succinate  (cytoplasm)
   Genes: HJ98_RS03745 or HJ98_RS08230

7. acyl-CoA dehydrogenase (butanoyl-CoA), EC 1.3.8.1
   crotonoyl-CoA(4-) + H+ + NADH <-> Butanoyl-CoA + NAD+  (cytoplasm)
   Genes: HJ98_RS22660 or HJ98_RS10910 or HJ98_RS08155 or HJ98_RS07690 or HJ98_RS13810 or HJ98_RS03675 or HJ98_RS09965 or HJ98_RS07410 or HJ98_RS10370 or HJ98_RS24285 or HJ98_RS16395 or HJ98_RS00945 or HJ98_RS13490 or HJ98_RS07695 or HJ98_RS15340 or HJ98_RS22665 or HJ98_RS22655 or HJ98_RS14385 or HJ98_RS00410 or HJ98_RS07495 or HJ98_RS20340

8. acyl-CoA dehydrogenase (butanoyl-CoA)
   Butanoyl-CoA + FAD -> crotonoyl-CoA(4-) + FADH2  (cytoplasm)
   Genes: HJ98_RS20325 or HJ98_RS15320 or HJ98_RS02700 or HJ98_RS15415

Subsystem: Butanoate metabolism